One subsystem of Lactobacillus kimchicus JCM 15530 (Tjmoutinho/Lactobacillus), a genome-scale metabolic model of Secundilactobacillus kimchicus JCM 15530: 3 reactions and 2 genes.
The model file names no subsystems; reactions are grouped by the subsystem or pathway that their identifiers have in BiGG, VMH, KEGG or MetaCyc, so a group may be only a fragment of its pathway.

reaction | equation | compartment | EC | gene rule | PMID
Perillyl-alcohol:NAD+ oxidoreductase | NAD + Perillyl alcohol <-> NADH + H+ + Perillaldehyde | cytosol | 1.1.1.144 | 1302272_._5_._peg_._1451 | -
trans-2-Methyl-5-isopropylhexa-2,5-dienal dehydrogenase | H2O + NAD + trans-2-Methyl-5-isopropylhexa-2,5-dienal <-> NADH + 2 H+ + trans-2-Methyl-5-isopropylhexa-2,5-dienoic acid | cytosol | 1.2.1.- | 1302272_._5_._peg_._972 | -
cis-2-Methyl-5-isopropylhexa-2,5-dienal dehydrogenase | H2O + NAD + cis-2-Methyl-5-isopropylhexa-2,5-dienal <-> NADH + 2 H+ + cis-2-Methyl-5-isopropylhexa-2,5-dienoic acid | cytosol | 1.2.1.- | 1302272_._5_._peg_._972 | -

Subsystem: Limonene and pinene degradation